Terpenoid backbone biosynthesis in Lysinibacillus sphaericus OT4b 31
Subsystem of AGORA2 Lysinibacillus sphaericus OT4b 31, a genome-scale metabolic model of Lysinibacillus sphaericus OT4b 31, version 2.01. It holds 20 reactions and 22 genes.
Reactions are grouped by the subsystem they have in other AGORA2 strains.

- Glyceraldehyde 3-phosphate + H+ + Pyruvate => CO2 + 1-deoxy-D-xylulose 5-phosphate in the cytoplasm. 1-deoxy-D-xylulose 5-phosphate synthase (EC 4.1.3.37), encoded by 1285586.5.2869.peg. MetaNetX MNXR55306.
- 1-deoxy-D-xylulose 5-phosphate + H+ + NADPH <=> 2-C-methyl-D-erythritol 4-phosphate + NADP+ in the cytoplasm. 1-deoxy-D-xylulose reductoisomerase, reversible (EC 1.1.1.267), encoded by H131_RS07435 or WP_010858477.1. MetaNetX MNXR1818.
- 2-C-methyl-D-erythritol 4-phosphate + CTP + H+ => 4-(cytidine 5-diphospho)-2-C-methyl-D-erythritol + Diphosphate in the cytoplasm. 2-C-methyl-D-erythritol 4-phosphate cytidylyltransferase (EC 2.7.7.60), encoded by H131_RS18410 or WP_010860632.1. MetaNetX MNXR69431.
- 4-(cytidine 5-diphospho)-2-C-methyl-D-erythritol + ATP => 2-phospho-4-(cytidine 5-diphospho)-2-C-methyl-D-erythritol + ADP + H+ in the cytoplasm. 4-(cytidine 5-diphospho)-2-C-methyl-D-erythritol kinase (EC 2.7.1.148), encoded by H131_RS00240. MetaNetX MNXR1102.
- 2-phospho-4-(cytidine 5-diphospho)-2-C-methyl-D-erythritol => 2-C-methyl-D-erythritol 2,4-cyclodiphosphate + CMP in the cytoplasm. 2-C-methyl-D-erythritol 2,4-cyclodiphosphate synthase (EC 4.6.1.12), encoded by H131_RS18405 or WP_010860631.1. MetaNetX MNXR3474.
- 2-C-methyl-D-erythritol 2,4-cyclodiphosphate + NADH => 1-hydroxy-2-methyl-2-(E)-butenyl 4-diphosphate + H2O + NAD+ in the cytoplasm. 2C-methyl-D-erythritol 2,4 cyclodiphosphate dehydratase (EC 1.17.7.1), encoded by H131_RS14100. MetaNetX MNXR55700.
- 1-hydroxy-2-methyl-2-(E)-butenyl 4-diphosphate + H+ + NADH => Dimethylallyl diphosphate + H2O + NAD+ in the cytoplasm. 1-hydroxy-2-methyl-2-(E)-butenyl 4-diphosphate reductase (dmpp) (EC 1.17.1.2), encoded by H131_RS14275 or WP_010859884.1. MetaNetX MNXR68731.
- 1-hydroxy-2-methyl-2-(E)-butenyl 4-diphosphate + H+ + NADPH <=> Dimethylallyl diphosphate + H2O + NADP+ in the cytoplasm. 4-hydroxy-3-methylbut-2-enyl diphosphate reductase (NADP), reversible (EC 1.17.1.2), encoded by WP_010859884.1 or H131_RS14275. MetaNetX MNXR71767.
- Dimethylallyl diphosphate + Leachianone G <=> Diphosphate + Sophoraflavanone G in the cytoplasm. dimethylallyl-diphosphate:leachianone-G 2-dimethylallyltransferase, encoded by H131_RS07840 or WP_010858559.1.
- Dimethylallyl diphosphate + Naringenin <=> Flavaprenin + Diphosphate in the cytoplasm. dimethylallyl-diphosphate:naringenin 8-dimethylallyltransferase, encoded by H131_RS16600.
- 1-hydroxy-2-methyl-2-(E)-butenyl 4-diphosphate + H+ + NADH => H2O + Isopentenyl diphosphate + NAD+ in the cytoplasm. 1-hydroxy-2-methyl-2-(E)-butenyl 4-diphosphate reductase (ipdp) (EC 1.17.1.2), encoded by WP_010859884.1 or H131_RS14275. MetaNetX MNXR55660.
- 2-trans,6-trans,10-trans-geranylgeranyl diphosphate(3-) + Isopentenyl diphosphate => all-trans-Pentaprenyl diphosphate + Diphosphate in the cytoplasm. geranylgeranyltranstransferase (EC 2.5.1.81), encoded by H131_RS06220 or H131_RS09060 or WP_036130023.1 or H131_RS09050 or WP_010858803.1. MetaNetX MNXR71442.
- Isopentenyl diphosphate + all-trans-Pentaprenyl diphosphate => all-trans-Hexaprenyl diphosphate + Diphosphate in the cytoplasm. trans-pentaprenyltranstransferase (EC 2.5.1.90), encoded by H131_RS06220 or WP_036130023.1 or H131_RS09060 or WP_010858803.1 or H131_RS09050. MetaNetX MNXR74519.
- all-trans-Hexaprenyl diphosphate + Isopentenyl diphosphate => all-trans-Heptaprenyl diphosphate + Diphosphate in the cytoplasm. trans-hexaprenyltranstransferase (EC 2.5.1.30), encoded by H131_RS06220 or ((WP_010858803.1 or H131_RS09050) and (H131_RS09060 or WP_036130023.1)). MetaNetX MNXR69238.
- all-trans-Heptaprenyl diphosphate + Isopentenyl diphosphate => all-trans-Octaprenyl diphosphate + Diphosphate in the cytoplasm. all-trans-Heptaprenyltransferase (EC 2.5.1.90), encoded by H131_RS06220. MetaNetX MNXR74518.
- 1-hydroxy-2-methyl-2-(E)-butenyl 4-diphosphate + H+ + NADPH => H2O + Isopentenyl diphosphate + NADP+ in the cytoplasm. isopentenyl-diphosphateNAD(P)+ oxidoreductase (EC 1.17.1.2), encoded by H131_RS14275 or WP_010859884.1. MetaNetX MNXR57060.
- 2 2-trans,6-trans,10-trans-geranylgeranyl diphosphate(3-) <=> Prephytoene diphosphate + Diphosphate in the cytoplasm. geranylgeranyltransferase (EC 2.5.1.32), encoded by WP_051112145.1. MetaNetX MNXR71200.
- Prephytoene diphosphate <=> Phytoene + Diphosphate in the cytoplasm. geranylgeranyltransferase (EC 2.5.1.32), encoded by WP_051112145.1. MetaNetX MNXR8603.
- Prephytoene diphosphate <=> 15-cis-Phytoene + Diphosphate in the cytoplasm. geranylgeranyltransferase (EC 2.5.1.32), encoded by WP_051112145.1. MetaNetX MNXR15602.
- H2O + O2 + Prenyl-L-cysteine => L-cysteine + Hydrogen peroxide + Prenal in the cytoplasm. S-prenyl-L-cysteine:oxygen oxidoreductase, encoded by WP_010859238.1 or WP_036131392.1.

Genes: H131_RS00240, H131_RS14275, WP_010859884.1, H131_RS07435, WP_010858477.1, 1285586.5.2869.peg, WP_051112145.1, H131_RS06220, H131_RS09060, WP_036130023.1, H131_RS09050, WP_010858803.1, H131_RS07840, WP_010858559.1, H131_RS14100, H131_RS18405, WP_010860631.1, H131_RS18410, WP_010860632.1, H131_RS16600, WP_010859238.1, WP_036131392.1